Pathway: Monobactam biosynthesis - Sphingopyxis sp. YF1
KEGG pathway spyf00261
Organism: Sphingopyxis sp. YF1 (Prokaryotes > Bacteria > Alphaproteobacteria > Sphingopyxis)
The steps and any description are KEGG's general ones. This genome's genes are matched to them by orthology.
Class: Metabolism > Biosynthesis of other secondary metabolites

Monobactams are beta-lactam antibiotics containing a monocyclic beta-lactam nucleus, which is structurally different from penicillin and cephalosporin core structures with another fused ring. This diagram shows biosynthesis of nocardicin A, a naturally occurring monobactam, via the pentapeptide formed by condensation of L-4-hydroxyphenylglycine (L-pHPG), L-arginine and L-serine. Other naturally occurring monobactams are also shown but the biosynthetic pathway is not yet fully characterized. Sulfazecin and other 3-aminomonobactamic acid derivatives are derived from serine or threonine, and tabtoxinine-beta-lactam is a phytotoxin. Aztreonam, a synthetic monobactam originally isolated as SQ 26,180 from Chromobacterium violaceum, is the first clinically used monobactam.

Reactions:
- L-Aspartate => 4-Phospho-L-aspartate. ATP + L-Aspartate <=> ADP + 4-Phospho-L-aspartate (R00480, EC 2.7.2.4). Catalysed by aspartate kinase: EAO27_13010.
- Sulfate => Adenylyl sulfate. ATP + Sulfate <=> Diphosphate + Adenylyl sulfate (R00529, EC 2.7.7.4). Catalysed by bifunctional enzyme CysN/CysC: cysN (EAO27_07190); sulfate adenylyltransferase subunit 2: cysD (EAO27_07185).
- Pyruvate + L-Aspartate 4-semialdehyde => (2S,4S)-4-Hydroxy-2,3,4,5-tetrahydrodipicolinate. L-Aspartate 4-semialdehyde + Pyruvate <=> (2S,4S)-4-Hydroxy-2,3,4,5-tetrahydrodipicolinate + H2O (R10147, EC 4.3.3.7). Catalysed by 4-hydroxy-tetrahydrodipicolinate synthase: EAO27_05365.
- (2S,4S)-4-Hydroxy-2,3,4,5-tetrahydrodipicolinate => 2,3,4,5-Tetrahydrodipicolinate. 2,3,4,5-Tetrahydrodipicolinate + NAD+ + H2O <=> (2S,4S)-4-Hydroxy-2,3,4,5-tetrahydrodipicolinate + NADH + H+ (R04198, EC 1.17.1.8). Catalysed by 4-hydroxy-tetrahydrodipicolinate reductase: EAO27_20420.
- (2S,4S)-4-Hydroxy-2,3,4,5-tetrahydrodipicolinate => 2,3,4,5-Tetrahydrodipicolinate. 2,3,4,5-Tetrahydrodipicolinate + NADP+ + H2O <=> (2S,4S)-4-Hydroxy-2,3,4,5-tetrahydrodipicolinate + NADPH + H+ (R04199, EC 1.17.1.8). Catalysed by 4-hydroxy-tetrahydrodipicolinate reductase: EAO27_20420.

Other genes on the map:
- EAO27_15410: aspartate-semialdehyde dehydrogenase [K00133; EC 1.2.1.11]
